One subsystem of modelKMX_SOD (edkerk/pcSecYeastSpecies), a genome-scale metabolic model of an organism or community that the file does not name: 21468 reactions and 269 genes (part 8 of 97).
The model file names no subsystems; reactions are grouped by the subsystem or pathway that their identifiers have in BiGG, VMH, KEGG or MetaCyc, so a group may be only a fragment of its pathway.

980. KLMA_20308_COPII_TransM_ERGL1B_sec_Sec12p_Sar1p_Sec23p_Sec24p_Bet1p_Bos1p_complex Pre budding complex forming for soluble proteins
   H2O[endoplasmic reticulum] + GTP [endoplasmic reticulum] + KLMA_20308 [endoplasmic reticulum] => H+[endoplasmic reticulum] + GDP [endoplasmic reticulum] + phosphate [endoplasmic reticulum] + KLMA_20308_COP_coated [endoplasmic reticulum]

981. KLMA_20308_COPII_common_ERGLA_Sec12p_Sar1p_Sec23p_Sec24p_Erv29p COPII formation
   KLMA_20308_COP_coated [endoplasmic reticulum] => KLMA 20308 COP coated [cytoplasm]

982. KLMA_20308_COPII_common_ERGLA_Ypt1p_Uso1p_bug1p_Bet3p_Bet5p_Trs20p_Trs23p_Trs31p_Trs33p COPII fusion
   H2O [cytoplasm] + GTP [cytoplasm] + KLMA 20308 COP coated [cytoplasm] => H+ [cytoplasm] + phosphate [cytoplasm] + GDP [cytoplasm] + KLMA_20308[Golgi] [Golgi]

983. KLMA_20319_M9_ER demanosylation_s_ERAD3A_sec_Mns1p_complex
   H2O[endoplasmic reticulum] + KLMA_20319_M9_misf_G1 [endoplasmic reticulum] => D-mannose [endoplasmic reticulum] + KLMA_20319_M9_misf_G2 [endoplasmic reticulum]

984. KLMA_20319_M9_ERNG_FL_NG_Htm1p_Pdi1P complex ER demanosylation
   H2O[endoplasmic reticulum] + KLMA_20319_M9_misf_G2 [endoplasmic reticulum] => D-mannose [endoplasmic reticulum] + KLMA_20319_M9_misf_G3 [endoplasmic reticulum]

985. KLMA 20319 M9 cycle accumulation sec acc kar2p complex
   70 H2O[endoplasmic reticulum] + 70 ATP [endoplasmic reticulum] + KLMA_20319_M9_misf2 [endoplasmic reticulum] => 70 H+[endoplasmic reticulum] + 70 phosphate [endoplasmic reticulum] + 70 ADP [endoplasmic reticulum] + KLMA_20319_M9_misfolding_acc [endoplasmic reticulum]

986. KLMA 20323 ERAD misfold sec Kar2p complex
   11 H2O[endoplasmic reticulum] + 11 ATP [endoplasmic reticulum] + KLMA_20323 [endoplasmic reticulum] => 11 H+[endoplasmic reticulum] + 11 phosphate [endoplasmic reticulum] + 11 ADP [endoplasmic reticulum] + KLMA_20323_misf [endoplasmic reticulum]

987. KLMA 20323 cycle accumulation sec acc kar2p complex
   110 H2O[endoplasmic reticulum] + 110 ATP [endoplasmic reticulum] + KLMA_20323_misf2 [endoplasmic reticulum] => 110 H+[endoplasmic reticulum] + 110 phosphate [endoplasmic reticulum] + 110 ADP [endoplasmic reticulum] + KLMA_20323_misfolding_acc [endoplasmic reticulum]

988. KLMA_20323_COPII_TransM_ERGL1B_sec_Sec12p_Sar1p_Sec23p_Sec24p_Bet1p_Bos1p_complex Pre budding complex forming for soluble proteins
   H2O[endoplasmic reticulum] + GTP [endoplasmic reticulum] + KLMA_20323 [endoplasmic reticulum] => H+[endoplasmic reticulum] + GDP [endoplasmic reticulum] + phosphate [endoplasmic reticulum] + KLMA_20323_COP_coated [endoplasmic reticulum]

989. KLMA_20323_COPII_common_ERGLA_Sec12p_Sar1p_Sec23p_Sec24p_Erv29p COPII formation
   KLMA_20323_COP_coated [endoplasmic reticulum] => KLMA 20323 COP coated [cytoplasm]

990. KLMA_20323_COPII_common_ERGLA_Ypt1p_Uso1p_bug1p_Bet3p_Bet5p_Trs20p_Trs23p_Trs31p_Trs33p COPII fusion
   H2O [cytoplasm] + GTP [cytoplasm] + KLMA 20323 COP coated [cytoplasm] => H+ [cytoplasm] + phosphate [cytoplasm] + GDP [cytoplasm] + KLMA_20323[Golgi] [Golgi]

991. KLMA_30234_GPI_GPI transfer using sugar and lipid dispatched from misfolded GPI protein_GPIR_complex
   6-O-2-O-alpha-D-mannosyl-(1-2)-{alpha-D-mannosyl-2-O-((2-aminoethyl)phosphoryl)-(1-2)-alpha-D-mannosyl-(1-6)-2-O-((2-aminoethyl)phosphoryl)-alpha-D-mannosyl-(1-4)-alpha-D-glucosaminyl}-O-inositol-P-ceramide C (C26) [endoplasmic reticulum] + KLMA_30234 [endoplasmic reticulum] => H2O[endoplasmic reticulum] + KLMA_30234_GPI_G6 [endoplasmic reticulum]

992. KLMA_30234_GPI_G6_ERNG_NG_OSTC_complex ER N-glycosylation
   Glucose(3)Mannose(9)GlucoseNAc(2)-PP-dolichol [endoplasmic reticulum] + KLMA_30234_GPI_G6 [endoplasmic reticulum] => dolichyl phosphate[endoplasmic reticulum] + KLMA_30234_GPI_G6_G3M9 [endoplasmic reticulum]

993. KLMA_30234_GPI_G6_ERNG_FLI_NG_Cwh41p_complex ER Glycan trimming I
   H2O[endoplasmic reticulum] + KLMA_30234_GPI_G6_G3M9 [endoplasmic reticulum] => D-glucose[endoplasmic reticulum] + KLMA_30234_GPI_G6_G2M9 [endoplasmic reticulum]

994. KLMA_30234_GPI_G6_ERNG_FLII_NG_Rot2p_complex ER Glycan trimming II
   H2O[endoplasmic reticulum] + KLMA_30234_GPI_G6_G2M9 [endoplasmic reticulum] => D-glucose[endoplasmic reticulum] + KLMA_30234_GPI_G6_G1M9 [endoplasmic reticulum]

995. KLMA_30234_GPI_G6_ERNG_FLIII_NG_Rot2p_complex ER Glycan trimming III
   H2O[endoplasmic reticulum] + KLMA_30234_GPI_G6_G1M9 [endoplasmic reticulum] => D-glucose[endoplasmic reticulum] + KLMA_30234_GPI_G6_M9 [endoplasmic reticulum]

996. KLMA_30234_GPI_G6_ERNG_FLIV_NG_Mns1p_complex ER demanosylation I
   H2O[endoplasmic reticulum] + KLMA_30234_GPI_G6_M9 [endoplasmic reticulum] => D-mannose [endoplasmic reticulum] + KLMA_30234_GPI_G6_M8 [endoplasmic reticulum]

997. KLMA_30234_GPI_G6_M8_COPII_GPI_ERGL1C_sec_Sec12p_Sar1p_Sec23p_Sec24p_Emp24p_Erp1p_Erp2p_Erv25p_Bos1p_Bet1p_complex Pre budding complex forming for GPI-anchored proteins
   H2O[endoplasmic reticulum] + GTP [endoplasmic reticulum] + KLMA_30234_GPI_G6_M8 [endoplasmic reticulum] => H+[endoplasmic reticulum] + GDP [endoplasmic reticulum] + phosphate [endoplasmic reticulum] + KLMA_30234_GPI_G6_M8_GPI_G1_COP [endoplasmic reticulum]

998. KLMA_30234_GPI_G6_M8_COPII_GPI_ERGLB_Sec13p_Sec31p_Sec16p_Sed4p_Sec5p_Sec17p COPII formation
   KLMA_30234_GPI_G6_M8_GPI_G1_COP [endoplasmic reticulum] => KLMA 30234 GPI G6 M8 GPI G2 COP [cytoplasm]

999. KLMA_30234_GPI_G6_M8_COPII_GPI_ERGLB_Ypt1p_Uso1p_bug1p_Bet3p_Bet5p_Trs20p_Trs23p_Trs31p_Trs33p COPII fusion
   H2O [cytoplasm] + GTP [cytoplasm] + KLMA 30234 GPI G6 M8 GPI G2 COP [cytoplasm] => H+ [cytoplasm] + phosphate [cytoplasm] + GDP [cytoplasm] + KLMA 30234 GPI G6 M8[Golgi] [Golgi]

1000. KLMA 30234 GPI G6 M9 ERAD misfold sec Kar2p complex
   11 H2O[endoplasmic reticulum] + 11 ATP [endoplasmic reticulum] + KLMA_30234_GPI_G6_M9 [endoplasmic reticulum] => 11 H+[endoplasmic reticulum] + 11 phosphate [endoplasmic reticulum] + 11 ADP [endoplasmic reticulum] + KLMA_30234_GPI_G6_M9_misf [endoplasmic reticulum]

1001. KLMA 20326 ERAD misfold sec Kar2p complex
   12 H2O[endoplasmic reticulum] + 12 ATP [endoplasmic reticulum] + KLMA_20326 [endoplasmic reticulum] => 12 H+[endoplasmic reticulum] + 12 phosphate [endoplasmic reticulum] + 12 ADP [endoplasmic reticulum] + KLMA_20326_misf [endoplasmic reticulum]

1002. KLMA 20326 cycle accumulation sec acc kar2p complex
   120 H2O[endoplasmic reticulum] + 120 ATP [endoplasmic reticulum] + KLMA_20326_misf2 [endoplasmic reticulum] => 120 H+[endoplasmic reticulum] + 120 phosphate [endoplasmic reticulum] + 120 ADP [endoplasmic reticulum] + KLMA_20326_misfolding_acc [endoplasmic reticulum]

1003. KLMA_20326_COPII_TransM_ERGL1B_sec_Sec12p_Sar1p_Sec23p_Sec24p_Bet1p_Bos1p_complex Pre budding complex forming for soluble proteins
   H2O[endoplasmic reticulum] + GTP [endoplasmic reticulum] + KLMA_20326 [endoplasmic reticulum] => H+[endoplasmic reticulum] + GDP [endoplasmic reticulum] + phosphate [endoplasmic reticulum] + KLMA_20326_COP_coated [endoplasmic reticulum]

1004. KLMA_20326_COPII_common_ERGLA_Sec12p_Sar1p_Sec23p_Sec24p_Erv29p COPII formation
   KLMA_20326_COP_coated [endoplasmic reticulum] => KLMA 20326 COP coated [cytoplasm]

1005. KLMA_20326_COPII_common_ERGLA_Ypt1p_Uso1p_bug1p_Bet3p_Bet5p_Trs20p_Trs23p_Trs31p_Trs33p COPII fusion
   H2O [cytoplasm] + GTP [cytoplasm] + KLMA 20326 COP coated [cytoplasm] => H+ [cytoplasm] + phosphate [cytoplasm] + GDP [cytoplasm] + KLMA_20326[Golgi] [Golgi]

1006. KLMA_20366_M9_ER demanosylation_s_ERAD3A_sec_Mns1p_complex
   2 H2O[endoplasmic reticulum] + KLMA_20366_M9_misf_G1 [endoplasmic reticulum] => 2 D-mannose [endoplasmic reticulum] + KLMA_20366_M9_misf_G2 [endoplasmic reticulum]

1007. KLMA_20366_M9_ERNG_FL_NG_Htm1p_Pdi1P complex ER demanosylation
   2 H2O[endoplasmic reticulum] + KLMA_20366_M9_misf_G2 [endoplasmic reticulum] => 2 D-mannose [endoplasmic reticulum] + KLMA_20366_M9_misf_G3 [endoplasmic reticulum]

1008. KLMA 20366 M9 cycle accumulation sec acc kar2p complex
   130 H2O[endoplasmic reticulum] + 130 ATP [endoplasmic reticulum] + KLMA_20366_M9_misf2 [endoplasmic reticulum] => 130 H+[endoplasmic reticulum] + 130 phosphate [endoplasmic reticulum] + 130 ADP [endoplasmic reticulum] + KLMA_20366_M9_misfolding_acc [endoplasmic reticulum]

1009. KLMA 20368 ERAD misfold sec Kar2p complex
   8 H2O[endoplasmic reticulum] + 8 ATP [endoplasmic reticulum] + KLMA_20368 [endoplasmic reticulum] => 8 H+[endoplasmic reticulum] + 8 phosphate [endoplasmic reticulum] + 8 ADP [endoplasmic reticulum] + KLMA_20368_misf [endoplasmic reticulum]

1010. KLMA 20368 cycle accumulation sec acc kar2p complex
   80 H2O[endoplasmic reticulum] + 80 ATP [endoplasmic reticulum] + KLMA_20368_misf2 [endoplasmic reticulum] => 80 H+[endoplasmic reticulum] + 80 phosphate [endoplasmic reticulum] + 80 ADP [endoplasmic reticulum] + KLMA_20368_misfolding_acc [endoplasmic reticulum]

1011. KLMA_20368_COPII_TransM_ERGL1B_sec_Sec12p_Sar1p_Sec23p_Sec24p_Bet1p_Bos1p_complex Pre budding complex forming for soluble proteins
   H2O[endoplasmic reticulum] + GTP [endoplasmic reticulum] + KLMA_20368 [endoplasmic reticulum] => H+[endoplasmic reticulum] + GDP [endoplasmic reticulum] + phosphate [endoplasmic reticulum] + KLMA_20368_COP_coated [endoplasmic reticulum]

1012. KLMA_20368_COPII_common_ERGLA_Sec12p_Sar1p_Sec23p_Sec24p_Erv29p COPII formation
   KLMA_20368_COP_coated [endoplasmic reticulum] => KLMA 20368 COP coated [cytoplasm]

1013. KLMA_20368_COPII_common_ERGLA_Ypt1p_Uso1p_bug1p_Bet3p_Bet5p_Trs20p_Trs23p_Trs31p_Trs33p COPII fusion
   H2O [cytoplasm] + GTP [cytoplasm] + KLMA 20368 COP coated [cytoplasm] => H+ [cytoplasm] + phosphate [cytoplasm] + GDP [cytoplasm] + KLMA_20368[Golgi] [Golgi]

1014. KLMA_20402_M9_ER demanosylation_s_ERAD3A_sec_Mns1p_complex
   H2O[endoplasmic reticulum] + KLMA_20402_M9_misf_G1 [endoplasmic reticulum] => D-mannose [endoplasmic reticulum] + KLMA_20402_M9_misf_G2 [endoplasmic reticulum]

1015. KLMA_20402_M9_ERNG_FL_NG_Htm1p_Pdi1P complex ER demanosylation
   H2O[endoplasmic reticulum] + KLMA_20402_M9_misf_G2 [endoplasmic reticulum] => D-mannose [endoplasmic reticulum] + KLMA_20402_M9_misf_G3 [endoplasmic reticulum]

1016. KLMA 20402 M9 cycle accumulation sec acc kar2p complex
   130 H2O[endoplasmic reticulum] + 130 ATP [endoplasmic reticulum] + KLMA_20402_M9_misf2 [endoplasmic reticulum] => 130 H+[endoplasmic reticulum] + 130 phosphate [endoplasmic reticulum] + 130 ADP [endoplasmic reticulum] + KLMA_20402_M9_misfolding_acc [endoplasmic reticulum]

1017. KLMA_20405_M9_ER demanosylation_s_ERAD3A_sec_Mns1p_complex
   2 H2O[endoplasmic reticulum] + KLMA_20405_M9_misf_G1 [endoplasmic reticulum] => 2 D-mannose [endoplasmic reticulum] + KLMA_20405_M9_misf_G2 [endoplasmic reticulum]

1018. KLMA_20405_M9_ERNG_FL_NG_Htm1p_Pdi1P complex ER demanosylation
   2 H2O[endoplasmic reticulum] + KLMA_20405_M9_misf_G2 [endoplasmic reticulum] => 2 D-mannose [endoplasmic reticulum] + KLMA_20405_M9_misf_G3 [endoplasmic reticulum]

1019. KLMA 20405 M9 cycle accumulation sec acc kar2p complex
   110 H2O[endoplasmic reticulum] + 110 ATP [endoplasmic reticulum] + KLMA_20405_M9_misf2 [endoplasmic reticulum] => 110 H+[endoplasmic reticulum] + 110 phosphate [endoplasmic reticulum] + 110 ADP [endoplasmic reticulum] + KLMA_20405_M9_misfolding_acc [endoplasmic reticulum]

1020. KLMA_20423_M9_ER demanosylation_s_ERAD3A_sec_Mns1p_complex
   H2O[endoplasmic reticulum] + KLMA_20423_M9_misf_G1 [endoplasmic reticulum] => D-mannose [endoplasmic reticulum] + KLMA_20423_M9_misf_G2 [endoplasmic reticulum]

1021. KLMA_20423_M9_ERNG_FL_NG_Htm1p_Pdi1P complex ER demanosylation
   H2O[endoplasmic reticulum] + KLMA_20423_M9_misf_G2 [endoplasmic reticulum] => D-mannose [endoplasmic reticulum] + KLMA_20423_M9_misf_G3 [endoplasmic reticulum]

1022. KLMA 20423 M9 cycle accumulation sec acc kar2p complex
   120 H2O[endoplasmic reticulum] + 120 ATP [endoplasmic reticulum] + KLMA_20423_M9_misf2 [endoplasmic reticulum] => 120 H+[endoplasmic reticulum] + 120 phosphate [endoplasmic reticulum] + 120 ADP [endoplasmic reticulum] + KLMA_20423_M9_misfolding_acc [endoplasmic reticulum]

1023. KLMA 20424 OG M1 ERAD misfold sec Kar2p complex
   12 H2O[endoplasmic reticulum] + 12 ATP [endoplasmic reticulum] + KLMA_20424_OG_M1 [endoplasmic reticulum] => 12 H+[endoplasmic reticulum] + 12 phosphate [endoplasmic reticulum] + 12 ADP [endoplasmic reticulum] + KLMA_20424_OG_M1_misf [endoplasmic reticulum]

1024. KLMA 20424 OG M1 cycle accumulation sec acc kar2p complex
   120 H2O[endoplasmic reticulum] + 120 ATP [endoplasmic reticulum] + KLMA_20424_OG_M1_misf2 [endoplasmic reticulum] => 120 H+[endoplasmic reticulum] + 120 phosphate [endoplasmic reticulum] + 120 ADP [endoplasmic reticulum] + KLMA_20424_OG_M1_misfolding_acc [endoplasmic reticulum]

1025. KLMA_20424_OG_M1_COPII_TransM_ERGL1B_sec_Sec12p_Sar1p_Sec23p_Sec24p_Bet1p_Bos1p_complex Pre budding complex forming for soluble proteins
   H2O[endoplasmic reticulum] + GTP [endoplasmic reticulum] + KLMA_20424_OG_M1 [endoplasmic reticulum] => H+[endoplasmic reticulum] + GDP [endoplasmic reticulum] + phosphate [endoplasmic reticulum] + KLMA_20424_OG_M1_COP_coated [endoplasmic reticulum]

1026. KLMA_20424_OG_M1_COPII_common_ERGLA_Sec12p_Sar1p_Sec23p_Sec24p_Erv29p COPII formation
   KLMA_20424_OG_M1_COP_coated [endoplasmic reticulum] => KLMA 20424 OG M1 COP coated [cytoplasm]

1027. KLMA_20424_OG_M1_COPII_common_ERGLA_Ypt1p_Uso1p_bug1p_Bet3p_Bet5p_Trs20p_Trs23p_Trs31p_Trs33p COPII fusion
   H2O [cytoplasm] + GTP [cytoplasm] + KLMA 20424 OG M1 COP coated [cytoplasm] => H+ [cytoplasm] + phosphate [cytoplasm] + GDP [cytoplasm] + KLMA 20424 OG M1[Golgi] [Golgi]

1028. KLMA 20433 ERAD misfold sec Kar2p complex
   9 H2O[endoplasmic reticulum] + 9 ATP [endoplasmic reticulum] + KLMA_20433 [endoplasmic reticulum] => 9 H+[endoplasmic reticulum] + 9 phosphate [endoplasmic reticulum] + 9 ADP [endoplasmic reticulum] + KLMA_20433_misf [endoplasmic reticulum]

1029. KLMA 20433 cycle accumulation sec acc kar2p complex
   90 H2O[endoplasmic reticulum] + 90 ATP [endoplasmic reticulum] + KLMA_20433_misf2 [endoplasmic reticulum] => 90 H+[endoplasmic reticulum] + 90 phosphate [endoplasmic reticulum] + 90 ADP [endoplasmic reticulum] + KLMA_20433_misfolding_acc [endoplasmic reticulum]

1030. KLMA_20433_COPII_TransM_ERGL1B_sec_Sec12p_Sar1p_Sec23p_Sec24p_Bet1p_Bos1p_complex Pre budding complex forming for soluble proteins
   H2O[endoplasmic reticulum] + GTP [endoplasmic reticulum] + KLMA_20433 [endoplasmic reticulum] => H+[endoplasmic reticulum] + GDP [endoplasmic reticulum] + phosphate [endoplasmic reticulum] + KLMA_20433_COP_coated [endoplasmic reticulum]

1031. KLMA_20433_COPII_common_ERGLA_Sec12p_Sar1p_Sec23p_Sec24p_Erv29p COPII formation
   KLMA_20433_COP_coated [endoplasmic reticulum] => KLMA 20433 COP coated [cytoplasm]

1032. KLMA_20433_COPII_common_ERGLA_Ypt1p_Uso1p_bug1p_Bet3p_Bet5p_Trs20p_Trs23p_Trs31p_Trs33p COPII fusion
   H2O [cytoplasm] + GTP [cytoplasm] + KLMA 20433 COP coated [cytoplasm] => H+ [cytoplasm] + phosphate [cytoplasm] + GDP [cytoplasm] + KLMA_20433[Golgi] [Golgi]

1033. KLMA 20462 ERAD misfold sec Kar2p complex
   15 H2O[endoplasmic reticulum] + 15 ATP [endoplasmic reticulum] + KLMA_20462 [endoplasmic reticulum] => 15 H+[endoplasmic reticulum] + 15 phosphate [endoplasmic reticulum] + 15 ADP [endoplasmic reticulum] + KLMA_20462_misf [endoplasmic reticulum]

1034. KLMA 20462 cycle accumulation sec acc kar2p complex
   150 H2O[endoplasmic reticulum] + 150 ATP [endoplasmic reticulum] + KLMA_20462_misf2 [endoplasmic reticulum] => 150 H+[endoplasmic reticulum] + 150 phosphate [endoplasmic reticulum] + 150 ADP [endoplasmic reticulum] + KLMA_20462_misfolding_acc [endoplasmic reticulum]

1035. KLMA_20462_COPII_TransM_ERGL1B_sec_Sec12p_Sar1p_Sec23p_Sec24p_Bet1p_Bos1p_complex Pre budding complex forming for soluble proteins
   H2O[endoplasmic reticulum] + GTP [endoplasmic reticulum] + KLMA_20462 [endoplasmic reticulum] => H+[endoplasmic reticulum] + GDP [endoplasmic reticulum] + phosphate [endoplasmic reticulum] + KLMA_20462_COP_coated [endoplasmic reticulum]

1036. KLMA_20462_COPII_common_ERGLA_Sec12p_Sar1p_Sec23p_Sec24p_Erv29p COPII formation
   KLMA_20462_COP_coated [endoplasmic reticulum] => KLMA 20462 COP coated [cytoplasm]

1037. KLMA_20462_COPII_common_ERGLA_Ypt1p_Uso1p_bug1p_Bet3p_Bet5p_Trs20p_Trs23p_Trs31p_Trs33p COPII fusion
   H2O [cytoplasm] + GTP [cytoplasm] + KLMA 20462 COP coated [cytoplasm] => H+ [cytoplasm] + phosphate [cytoplasm] + GDP [cytoplasm] + KLMA_20462[Golgi] [Golgi]

1038. KLMA_20468_OG_M1_M9_ER demanosylation_s_ERAD3A_sec_Mns1p_complex
   3 H2O[endoplasmic reticulum] + KLMA_20468_OG_M1_M9_misf_G1 [endoplasmic reticulum] => 3 D-mannose [endoplasmic reticulum] + KLMA_20468_OG_M1_M9_misf_G2 [endoplasmic reticulum]

1039. KLMA_20468_OG_M1_M9_ERNG_FL_NG_Htm1p_Pdi1P complex ER demanosylation
   3 H2O[endoplasmic reticulum] + KLMA_20468_OG_M1_M9_misf_G2 [endoplasmic reticulum] => 3 D-mannose [endoplasmic reticulum] + KLMA_20468_OG_M1_M9_misf_G3 [endoplasmic reticulum]

1040. KLMA 20468 OG M1 M9 cycle accumulation sec acc kar2p complex
   70 H2O[endoplasmic reticulum] + 70 ATP [endoplasmic reticulum] + KLMA_20468_OG_M1_M9_misf2 [endoplasmic reticulum] => 70 H+[endoplasmic reticulum] + 70 phosphate [endoplasmic reticulum] + 70 ADP [endoplasmic reticulum] + KLMA_20468_OG_M1_M9_misfolding_acc [endoplasmic reticulum]

1041. KLMA_20471_OG_M1_M9_ER demanosylation_s_ERAD3A_sec_Mns1p_complex
   7 H2O[endoplasmic reticulum] + KLMA_20471_OG_M1_M9_misf_G1 [endoplasmic reticulum] => 7 D-mannose [endoplasmic reticulum] + KLMA_20471_OG_M1_M9_misf_G2 [endoplasmic reticulum]

1042. KLMA_20471_OG_M1_M9_ERNG_FL_NG_Htm1p_Pdi1P complex ER demanosylation
   7 H2O[endoplasmic reticulum] + KLMA_20471_OG_M1_M9_misf_G2 [endoplasmic reticulum] => 7 D-mannose [endoplasmic reticulum] + KLMA_20471_OG_M1_M9_misf_G3 [endoplasmic reticulum]

1043. KLMA 20471 OG M1 M9 cycle accumulation sec acc kar2p complex
   260 H2O[endoplasmic reticulum] + 260 ATP [endoplasmic reticulum] + KLMA_20471_OG_M1_M9_misf2 [endoplasmic reticulum] => 260 H+[endoplasmic reticulum] + 260 phosphate [endoplasmic reticulum] + 260 ADP [endoplasmic reticulum] + KLMA_20471_OG_M1_M9_misfolding_acc [endoplasmic reticulum]

1044. KLMA_20485_M9_ER demanosylation_s_ERAD3A_sec_Mns1p_complex
   H2O[endoplasmic reticulum] + KLMA_20485_M9_misf_G1 [endoplasmic reticulum] => D-mannose [endoplasmic reticulum] + KLMA_20485_M9_misf_G2 [endoplasmic reticulum]

1045. KLMA_20485_M9_ERNG_FL_NG_Htm1p_Pdi1P complex ER demanosylation
   H2O[endoplasmic reticulum] + KLMA_20485_M9_misf_G2 [endoplasmic reticulum] => D-mannose [endoplasmic reticulum] + KLMA_20485_M9_misf_G3 [endoplasmic reticulum]

1046. KLMA 20485 M9 cycle accumulation sec acc kar2p complex
   70 H2O[endoplasmic reticulum] + 70 ATP [endoplasmic reticulum] + KLMA_20485_M9_misf2 [endoplasmic reticulum] => 70 H+[endoplasmic reticulum] + 70 phosphate [endoplasmic reticulum] + 70 ADP [endoplasmic reticulum] + KLMA_20485_M9_misfolding_acc [endoplasmic reticulum]

1047. KLMA_20490_ERNG_FLI_NG_Cwh41p_complex ER Glycan trimming I
   H2O[endoplasmic reticulum] + KLMA_20490_G3M9 [endoplasmic reticulum] => D-glucose[endoplasmic reticulum] + KLMA_20490_G2M9 [endoplasmic reticulum]

1048. KLMA_20490_ERNG_FLII_NG_Rot2p_complex ER Glycan trimming II
   H2O[endoplasmic reticulum] + KLMA_20490_G2M9 [endoplasmic reticulum] => D-glucose[endoplasmic reticulum] + KLMA_20490_G1M9 [endoplasmic reticulum]

1049. KLMA_20490_ERNG_FLIII_NG_Rot2p_complex ER Glycan trimming III
   H2O[endoplasmic reticulum] + KLMA_20490_G1M9 [endoplasmic reticulum] => D-glucose[endoplasmic reticulum] + KLMA_20490_M9 [endoplasmic reticulum]

1050. KLMA_20490_ERNG_FLIV_NG_Mns1p_complex ER demanosylation I
   H2O[endoplasmic reticulum] + KLMA_20490_M9 [endoplasmic reticulum] => D-mannose [endoplasmic reticulum] + KLMA_20490_M8 [endoplasmic reticulum]

1051. KLMA_20490_M8_COPII_TransM_ERGL1B_sec_Sec12p_Sar1p_Sec23p_Sec24p_Bet1p_Bos1p_complex Pre budding complex forming for soluble proteins
   H2O[endoplasmic reticulum] + GTP [endoplasmic reticulum] + KLMA_20490_M8 [endoplasmic reticulum] => H+[endoplasmic reticulum] + GDP [endoplasmic reticulum] + phosphate [endoplasmic reticulum] + KLMA_20490_M8_COP_coated [endoplasmic reticulum]

1052. KLMA_20490_M8_COPII_common_ERGLA_Sec12p_Sar1p_Sec23p_Sec24p_Erv29p COPII formation
   KLMA_20490_M8_COP_coated [endoplasmic reticulum] => KLMA 20490 M8 COP coated [cytoplasm]

1053. KLMA_20490_M8_COPII_common_ERGLA_Ypt1p_Uso1p_bug1p_Bet3p_Bet5p_Trs20p_Trs23p_Trs31p_Trs33p COPII fusion
   H2O [cytoplasm] + GTP [cytoplasm] + KLMA 20490 M8 COP coated [cytoplasm] => H+ [cytoplasm] + phosphate [cytoplasm] + GDP [cytoplasm] + KLMA 20490 M8[Golgi] [Golgi]

1054. KLMA 20490 M9 ERAD misfold sec Kar2p complex
   14 H2O[endoplasmic reticulum] + 14 ATP [endoplasmic reticulum] + KLMA_20490_M9 [endoplasmic reticulum] => 14 H+[endoplasmic reticulum] + 14 phosphate [endoplasmic reticulum] + 14 ADP [endoplasmic reticulum] + KLMA_20490_M9_misf [endoplasmic reticulum]

1055. KLMA_20490_M9_ER demanosylation_s_ERAD3A_sec_Mns1p_complex
   H2O[endoplasmic reticulum] + KLMA_20490_M9_misf_G1 [endoplasmic reticulum] => D-mannose [endoplasmic reticulum] + KLMA_20490_M9_misf_G2 [endoplasmic reticulum]

1056. KLMA_20490_M9_ERNG_FL_NG_Htm1p_Pdi1P complex ER demanosylation
   H2O[endoplasmic reticulum] + KLMA_20490_M9_misf_G2 [endoplasmic reticulum] => D-mannose [endoplasmic reticulum] + KLMA_20490_M9_misf_G3 [endoplasmic reticulum]

1057. KLMA 20490 M9 cycle accumulation sec acc kar2p complex
   140 H2O[endoplasmic reticulum] + 140 ATP [endoplasmic reticulum] + KLMA_20490_M9_misf2 [endoplasmic reticulum] => 140 H+[endoplasmic reticulum] + 140 phosphate [endoplasmic reticulum] + 140 ADP [endoplasmic reticulum] + KLMA_20490_M9_misfolding_acc [endoplasmic reticulum]

1058. KLMA 20505 ERAD misfold sec Kar2p complex
   26 H2O[endoplasmic reticulum] + 26 ATP [endoplasmic reticulum] + KLMA_20505 [endoplasmic reticulum] => 26 H+[endoplasmic reticulum] + 26 phosphate [endoplasmic reticulum] + 26 ADP [endoplasmic reticulum] + KLMA_20505_misf [endoplasmic reticulum]

1059. KLMA 20505 cycle accumulation sec acc kar2p complex
   260 H2O[endoplasmic reticulum] + 260 ATP [endoplasmic reticulum] + KLMA_20505_misf2 [endoplasmic reticulum] => 260 H+[endoplasmic reticulum] + 260 phosphate [endoplasmic reticulum] + 260 ADP [endoplasmic reticulum] + KLMA_20505_misfolding_acc [endoplasmic reticulum]

1060. KLMA_20505_COPII_TransM_ERGL1B_sec_Sec12p_Sar1p_Sec23p_Sec24p_Bet1p_Bos1p_complex Pre budding complex forming for soluble proteins
   H2O[endoplasmic reticulum] + GTP [endoplasmic reticulum] + KLMA_20505 [endoplasmic reticulum] => H+[endoplasmic reticulum] + GDP [endoplasmic reticulum] + phosphate [endoplasmic reticulum] + KLMA_20505_COP_coated [endoplasmic reticulum]

1061. KLMA_20505_COPII_common_ERGLA_Sec12p_Sar1p_Sec23p_Sec24p_Erv29p COPII formation
   KLMA_20505_COP_coated [endoplasmic reticulum] => KLMA 20505 COP coated [cytoplasm]

1062. KLMA_20505_COPII_common_ERGLA_Ypt1p_Uso1p_bug1p_Bet3p_Bet5p_Trs20p_Trs23p_Trs31p_Trs33p COPII fusion
   H2O [cytoplasm] + GTP [cytoplasm] + KLMA 20505 COP coated [cytoplasm] => H+ [cytoplasm] + phosphate [cytoplasm] + GDP [cytoplasm] + KLMA_20505[Golgi] [Golgi]

1063. KLMA 20544 ERAD misfold sec Kar2p complex
   15 H2O[endoplasmic reticulum] + 15 ATP [endoplasmic reticulum] + KLMA_20544 [endoplasmic reticulum] => 15 H+[endoplasmic reticulum] + 15 phosphate [endoplasmic reticulum] + 15 ADP [endoplasmic reticulum] + KLMA_20544_misf [endoplasmic reticulum]

1064. KLMA_30485_GPI_GPI transfer using sugar and lipid dispatched from misfolded GPI protein_GPIR_complex
   6-O-2-O-alpha-D-mannosyl-(1-2)-{alpha-D-mannosyl-2-O-((2-aminoethyl)phosphoryl)-(1-2)-alpha-D-mannosyl-(1-6)-2-O-((2-aminoethyl)phosphoryl)-alpha-D-mannosyl-(1-4)-alpha-D-glucosaminyl}-O-inositol-P-ceramide C (C26) [endoplasmic reticulum] + KLMA_30485 [endoplasmic reticulum] => H2O[endoplasmic reticulum] + KLMA_30485_GPI_G6 [endoplasmic reticulum]

1065. KLMA_30485_GPI_G6_OG_EROG_Pmt2p_Pmt5p_Pmt1p_Pmt6p_Pmt4p_Pmt3p_complex ER O-glycosylation
   dolichyl D-mannosyl phosphate [endoplasmic reticulum] + KLMA_30485_GPI_G6 [endoplasmic reticulum] => dolichyl phosphate[endoplasmic reticulum] + KLMA_30485_GPI_G6_OG_M1 [endoplasmic reticulum]

1066. KLMA_30485_GPI_G6_OG_M1_ERNG_NG_OSTC_complex ER N-glycosylation
   3 Glucose(3)Mannose(9)GlucoseNAc(2)-PP-dolichol [endoplasmic reticulum] + KLMA_30485_GPI_G6_OG_M1 [endoplasmic reticulum] => 3 dolichyl phosphate[endoplasmic reticulum] + KLMA_30485_GPI_G6_OG_M1_G3M9 [endoplasmic reticulum]

1067. KLMA_30485_GPI_G6_OG_M1_ERNG_FLI_NG_Cwh41p_complex ER Glycan trimming I
   3 H2O[endoplasmic reticulum] + KLMA_30485_GPI_G6_OG_M1_G3M9 [endoplasmic reticulum] => 3 D-glucose[endoplasmic reticulum] + KLMA_30485_GPI_G6_OG_M1_G2M9 [endoplasmic reticulum]

1068. KLMA_30485_GPI_G6_OG_M1_ERNG_FLII_NG_Rot2p_complex ER Glycan trimming II
   3 H2O[endoplasmic reticulum] + KLMA_30485_GPI_G6_OG_M1_G2M9 [endoplasmic reticulum] => 3 D-glucose[endoplasmic reticulum] + KLMA_30485_GPI_G6_OG_M1_G1M9 [endoplasmic reticulum]

1069. KLMA_30485_GPI_G6_OG_M1_ERNG_FLIII_NG_Rot2p_complex ER Glycan trimming III
   3 H2O[endoplasmic reticulum] + KLMA_30485_GPI_G6_OG_M1_G1M9 [endoplasmic reticulum] => 3 D-glucose[endoplasmic reticulum] + KLMA_30485_GPI_G6_OG_M1_M9 [endoplasmic reticulum]

1070. KLMA_30485_GPI_G6_OG_M1_ERNG_FLIV_NG_Mns1p_complex ER demanosylation I
   3 H2O[endoplasmic reticulum] + KLMA_30485_GPI_G6_OG_M1_M9 [endoplasmic reticulum] => 3 D-mannose [endoplasmic reticulum] + KLMA_30485_GPI_G6_OG_M1_M8 [endoplasmic reticulum]

1071. KLMA_30485_GPI_G6_OG_M1_M8_COPII_GPI_ERGL1C_sec_Sec12p_Sar1p_Sec23p_Sec24p_Emp24p_Erp1p_Erp2p_Erv25p_Bos1p_Bet1p_complex Pre budding complex forming for GPI-anchored proteins
   H2O[endoplasmic reticulum] + GTP [endoplasmic reticulum] + KLMA_30485_GPI_G6_OG_M1_M8 [endoplasmic reticulum] => H+[endoplasmic reticulum] + GDP [endoplasmic reticulum] + phosphate [endoplasmic reticulum] + KLMA_30485_GPI_G6_OG_M1_M8_GPI_G1_COP [endoplasmic reticulum]

1072. KLMA_30485_GPI_G6_OG_M1_M8_COPII_GPI_ERGLB_Sec13p_Sec31p_Sec16p_Sed4p_Sec5p_Sec17p COPII formation
   KLMA_30485_GPI_G6_OG_M1_M8_GPI_G1_COP [endoplasmic reticulum] => KLMA 30485 GPI G6 OG M1 M8 GPI G2 COP [cytoplasm]

1073. KLMA_30485_GPI_G6_OG_M1_M8_COPII_GPI_ERGLB_Ypt1p_Uso1p_bug1p_Bet3p_Bet5p_Trs20p_Trs23p_Trs31p_Trs33p COPII fusion
   H2O [cytoplasm] + GTP [cytoplasm] + KLMA 30485 GPI G6 OG M1 M8 GPI G2 COP [cytoplasm] => H+ [cytoplasm] + phosphate [cytoplasm] + GDP [cytoplasm] + KLMA 30485 GPI G6 OG M1 M8[Golgi] [Golgi]

1074. KLMA 30485 GPI G6 OG M1 M9 ERAD misfold sec Kar2p complex
   15 H2O[endoplasmic reticulum] + 15 ATP [endoplasmic reticulum] + KLMA_30485_GPI_G6_OG_M1_M9 [endoplasmic reticulum] => 15 H+[endoplasmic reticulum] + 15 phosphate [endoplasmic reticulum] + 15 ADP [endoplasmic reticulum] + KLMA_30485_GPI_G6_OG_M1_M9_misf [endoplasmic reticulum]

1075. KLMA 20544 cycle accumulation sec acc kar2p complex
   150 H2O[endoplasmic reticulum] + 150 ATP [endoplasmic reticulum] + KLMA_20544_misf2 [endoplasmic reticulum] => 150 H+[endoplasmic reticulum] + 150 phosphate [endoplasmic reticulum] + 150 ADP [endoplasmic reticulum] + KLMA_20544_misfolding_acc [endoplasmic reticulum]

1076. KLMA_20544_COPII_TransM_ERGL1B_sec_Sec12p_Sar1p_Sec23p_Sec24p_Bet1p_Bos1p_complex Pre budding complex forming for soluble proteins
   H2O[endoplasmic reticulum] + GTP [endoplasmic reticulum] + KLMA_20544 [endoplasmic reticulum] => H+[endoplasmic reticulum] + GDP [endoplasmic reticulum] + phosphate [endoplasmic reticulum] + KLMA_20544_COP_coated [endoplasmic reticulum]

1077. KLMA_20544_COPII_common_ERGLA_Sec12p_Sar1p_Sec23p_Sec24p_Erv29p COPII formation
   KLMA_20544_COP_coated [endoplasmic reticulum] => KLMA 20544 COP coated [cytoplasm]

1078. KLMA_20544_COPII_common_ERGLA_Ypt1p_Uso1p_bug1p_Bet3p_Bet5p_Trs20p_Trs23p_Trs31p_Trs33p COPII fusion
   H2O [cytoplasm] + GTP [cytoplasm] + KLMA 20544 COP coated [cytoplasm] => H+ [cytoplasm] + phosphate [cytoplasm] + GDP [cytoplasm] + KLMA_20544[Golgi] [Golgi]

1079. KLMA_20551_ERNG_FLI_NG_Cwh41p_complex ER Glycan trimming I
   H2O[endoplasmic reticulum] + KLMA_20551_G3M9 [endoplasmic reticulum] => D-glucose[endoplasmic reticulum] + KLMA_20551_G2M9 [endoplasmic reticulum]

1080. KLMA_20551_ERNG_FLII_NG_Rot2p_complex ER Glycan trimming II
   H2O[endoplasmic reticulum] + KLMA_20551_G2M9 [endoplasmic reticulum] => D-glucose[endoplasmic reticulum] + KLMA_20551_G1M9 [endoplasmic reticulum]

1081. KLMA_20551_ERNG_FLIII_NG_Rot2p_complex ER Glycan trimming III
   H2O[endoplasmic reticulum] + KLMA_20551_G1M9 [endoplasmic reticulum] => D-glucose[endoplasmic reticulum] + KLMA_20551_M9 [endoplasmic reticulum]

1082. KLMA_20551_ERNG_FLIV_NG_Mns1p_complex ER demanosylation I
   H2O[endoplasmic reticulum] + KLMA_20551_M9 [endoplasmic reticulum] => D-mannose [endoplasmic reticulum] + KLMA_20551_M8 [endoplasmic reticulum]

1083. KLMA_20551_M8_COPII_TransM_ERGL1B_sec_Sec12p_Sar1p_Sec23p_Sec24p_Bet1p_Bos1p_complex Pre budding complex forming for soluble proteins
   H2O[endoplasmic reticulum] + GTP [endoplasmic reticulum] + KLMA_20551_M8 [endoplasmic reticulum] => H+[endoplasmic reticulum] + GDP [endoplasmic reticulum] + phosphate [endoplasmic reticulum] + KLMA_20551_M8_COP_coated [endoplasmic reticulum]

1084. KLMA_20551_M8_COPII_common_ERGLA_Sec12p_Sar1p_Sec23p_Sec24p_Erv29p COPII formation
   KLMA_20551_M8_COP_coated [endoplasmic reticulum] => KLMA 20551 M8 COP coated [cytoplasm]

1085. KLMA_20551_M8_COPII_common_ERGLA_Ypt1p_Uso1p_bug1p_Bet3p_Bet5p_Trs20p_Trs23p_Trs31p_Trs33p COPII fusion
   H2O [cytoplasm] + GTP [cytoplasm] + KLMA 20551 M8 COP coated [cytoplasm] => H+ [cytoplasm] + phosphate [cytoplasm] + GDP [cytoplasm] + KLMA 20551 M8[Golgi] [Golgi]

1086. KLMA 20551 M9 ERAD misfold sec Kar2p complex
   13 H2O[endoplasmic reticulum] + 13 ATP [endoplasmic reticulum] + KLMA_20551_M9 [endoplasmic reticulum] => 13 H+[endoplasmic reticulum] + 13 phosphate [endoplasmic reticulum] + 13 ADP [endoplasmic reticulum] + KLMA_20551_M9_misf [endoplasmic reticulum]

1087. KLMA_20551_M9_ER demanosylation_s_ERAD3A_sec_Mns1p_complex
   H2O[endoplasmic reticulum] + KLMA_20551_M9_misf_G1 [endoplasmic reticulum] => D-mannose [endoplasmic reticulum] + KLMA_20551_M9_misf_G2 [endoplasmic reticulum]

1088. KLMA_20551_M9_ERNG_FL_NG_Htm1p_Pdi1P complex ER demanosylation
   H2O[endoplasmic reticulum] + KLMA_20551_M9_misf_G2 [endoplasmic reticulum] => D-mannose [endoplasmic reticulum] + KLMA_20551_M9_misf_G3 [endoplasmic reticulum]

1089. KLMA 20551 M9 cycle accumulation sec acc kar2p complex
   130 H2O[endoplasmic reticulum] + 130 ATP [endoplasmic reticulum] + KLMA_20551_M9_misf2 [endoplasmic reticulum] => 130 H+[endoplasmic reticulum] + 130 phosphate [endoplasmic reticulum] + 130 ADP [endoplasmic reticulum] + KLMA_20551_M9_misfolding_acc [endoplasmic reticulum]

1090. KLMA 20580 ERAD misfold sec Kar2p complex
   15 H2O[endoplasmic reticulum] + 15 ATP [endoplasmic reticulum] + KLMA_20580 [endoplasmic reticulum] => 15 H+[endoplasmic reticulum] + 15 phosphate [endoplasmic reticulum] + 15 ADP [endoplasmic reticulum] + KLMA_20580_misf [endoplasmic reticulum]

1091. KLMA 20580 cycle accumulation sec acc kar2p complex
   150 H2O[endoplasmic reticulum] + 150 ATP [endoplasmic reticulum] + KLMA_20580_misf2 [endoplasmic reticulum] => 150 H+[endoplasmic reticulum] + 150 phosphate [endoplasmic reticulum] + 150 ADP [endoplasmic reticulum] + KLMA_20580_misfolding_acc [endoplasmic reticulum]

1092. KLMA_20580_COPII_TransM_ERGL1B_sec_Sec12p_Sar1p_Sec23p_Sec24p_Bet1p_Bos1p_complex Pre budding complex forming for soluble proteins
   H2O[endoplasmic reticulum] + GTP [endoplasmic reticulum] + KLMA_20580 [endoplasmic reticulum] => H+[endoplasmic reticulum] + GDP [endoplasmic reticulum] + phosphate [endoplasmic reticulum] + KLMA_20580_COP_coated [endoplasmic reticulum]

1093. KLMA_20580_COPII_common_ERGLA_Sec12p_Sar1p_Sec23p_Sec24p_Erv29p COPII formation
   KLMA_20580_COP_coated [endoplasmic reticulum] => KLMA 20580 COP coated [cytoplasm]

1094. KLMA_20580_COPII_common_ERGLA_Ypt1p_Uso1p_bug1p_Bet3p_Bet5p_Trs20p_Trs23p_Trs31p_Trs33p COPII fusion
   H2O [cytoplasm] + GTP [cytoplasm] + KLMA 20580 COP coated [cytoplasm] => H+ [cytoplasm] + phosphate [cytoplasm] + GDP [cytoplasm] + KLMA_20580[Golgi] [Golgi]

1095. KLMA 20586 ERAD misfold sec Kar2p complex
   8 H2O[endoplasmic reticulum] + 8 ATP [endoplasmic reticulum] + KLMA_20586 [endoplasmic reticulum] => 8 H+[endoplasmic reticulum] + 8 phosphate [endoplasmic reticulum] + 8 ADP [endoplasmic reticulum] + KLMA_20586_misf [endoplasmic reticulum]

1096. KLMA 20586 cycle accumulation sec acc kar2p complex
   80 H2O[endoplasmic reticulum] + 80 ATP [endoplasmic reticulum] + KLMA_20586_misf2 [endoplasmic reticulum] => 80 H+[endoplasmic reticulum] + 80 phosphate [endoplasmic reticulum] + 80 ADP [endoplasmic reticulum] + KLMA_20586_misfolding_acc [endoplasmic reticulum]

1097. KLMA_20586_COPII_TransM_ERGL1B_sec_Sec12p_Sar1p_Sec23p_Sec24p_Bet1p_Bos1p_complex Pre budding complex forming for soluble proteins
   H2O[endoplasmic reticulum] + GTP [endoplasmic reticulum] + KLMA_20586 [endoplasmic reticulum] => H+[endoplasmic reticulum] + GDP [endoplasmic reticulum] + phosphate [endoplasmic reticulum] + KLMA_20586_COP_coated [endoplasmic reticulum]

1098. KLMA_20586_COPII_common_ERGLA_Sec12p_Sar1p_Sec23p_Sec24p_Erv29p COPII formation
   KLMA_20586_COP_coated [endoplasmic reticulum] => KLMA 20586 COP coated [cytoplasm]

1099. KLMA_20586_COPII_common_ERGLA_Ypt1p_Uso1p_bug1p_Bet3p_Bet5p_Trs20p_Trs23p_Trs31p_Trs33p COPII fusion
   H2O [cytoplasm] + GTP [cytoplasm] + KLMA 20586 COP coated [cytoplasm] => H+ [cytoplasm] + phosphate [cytoplasm] + GDP [cytoplasm] + KLMA_20586[Golgi] [Golgi]

1100. KLMA 20587 ERAD misfold sec Kar2p complex
   7 H2O[endoplasmic reticulum] + 7 ATP [endoplasmic reticulum] + KLMA_20587 [endoplasmic reticulum] => 7 H+[endoplasmic reticulum] + 7 phosphate [endoplasmic reticulum] + 7 ADP [endoplasmic reticulum] + KLMA_20587_misf [endoplasmic reticulum]

1101. KLMA 20587 cycle accumulation sec acc kar2p complex
   70 H2O[endoplasmic reticulum] + 70 ATP [endoplasmic reticulum] + KLMA_20587_misf2 [endoplasmic reticulum] => 70 H+[endoplasmic reticulum] + 70 phosphate [endoplasmic reticulum] + 70 ADP [endoplasmic reticulum] + KLMA_20587_misfolding_acc [endoplasmic reticulum]

1102. KLMA_20587_COPII_TransM_ERGL1B_sec_Sec12p_Sar1p_Sec23p_Sec24p_Bet1p_Bos1p_complex Pre budding complex forming for soluble proteins
   H2O[endoplasmic reticulum] + GTP [endoplasmic reticulum] + KLMA_20587 [endoplasmic reticulum] => H+[endoplasmic reticulum] + GDP [endoplasmic reticulum] + phosphate [endoplasmic reticulum] + KLMA_20587_COP_coated [endoplasmic reticulum]

1103. KLMA_20587_COPII_common_ERGLA_Sec12p_Sar1p_Sec23p_Sec24p_Erv29p COPII formation
   KLMA_20587_COP_coated [endoplasmic reticulum] => KLMA 20587 COP coated [cytoplasm]

1104. KLMA_20587_COPII_common_ERGLA_Ypt1p_Uso1p_bug1p_Bet3p_Bet5p_Trs20p_Trs23p_Trs31p_Trs33p COPII fusion
   H2O [cytoplasm] + GTP [cytoplasm] + KLMA 20587 COP coated [cytoplasm] => H+ [cytoplasm] + phosphate [cytoplasm] + GDP [cytoplasm] + KLMA_20587[Golgi] [Golgi]

1105. KLMA 20592 ERAD misfold sec Kar2p complex
   9 H2O[endoplasmic reticulum] + 9 ATP [endoplasmic reticulum] + KLMA_20592 [endoplasmic reticulum] => 9 H+[endoplasmic reticulum] + 9 phosphate [endoplasmic reticulum] + 9 ADP [endoplasmic reticulum] + KLMA_20592_misf [endoplasmic reticulum]

1106. KLMA 20592 cycle accumulation sec acc kar2p complex
   90 H2O[endoplasmic reticulum] + 90 ATP [endoplasmic reticulum] + KLMA_20592_misf2 [endoplasmic reticulum] => 90 H+[endoplasmic reticulum] + 90 phosphate [endoplasmic reticulum] + 90 ADP [endoplasmic reticulum] + KLMA_20592_misfolding_acc [endoplasmic reticulum]

1107. KLMA_20592_COPII_TransM_ERGL1B_sec_Sec12p_Sar1p_Sec23p_Sec24p_Bet1p_Bos1p_complex Pre budding complex forming for soluble proteins
   H2O[endoplasmic reticulum] + GTP [endoplasmic reticulum] + KLMA_20592 [endoplasmic reticulum] => H+[endoplasmic reticulum] + GDP [endoplasmic reticulum] + phosphate [endoplasmic reticulum] + KLMA_20592_COP_coated [endoplasmic reticulum]

1108. KLMA_20592_COPII_common_ERGLA_Sec12p_Sar1p_Sec23p_Sec24p_Erv29p COPII formation
   KLMA_20592_COP_coated [endoplasmic reticulum] => KLMA 20592 COP coated [cytoplasm]

1109. KLMA_20592_COPII_common_ERGLA_Ypt1p_Uso1p_bug1p_Bet3p_Bet5p_Trs20p_Trs23p_Trs31p_Trs33p COPII fusion
   H2O [cytoplasm] + GTP [cytoplasm] + KLMA 20592 COP coated [cytoplasm] => H+ [cytoplasm] + phosphate [cytoplasm] + GDP [cytoplasm] + KLMA_20592[Golgi] [Golgi]

1110. KLMA_20600_ERNG_FLI_NG_Cwh41p_complex ER Glycan trimming I
   2 H2O[endoplasmic reticulum] + KLMA_20600_G3M9 [endoplasmic reticulum] => 2 D-glucose[endoplasmic reticulum] + KLMA_20600_G2M9 [endoplasmic reticulum]

1111. KLMA_20600_ERNG_FLII_NG_Rot2p_complex ER Glycan trimming II
   2 H2O[endoplasmic reticulum] + KLMA_20600_G2M9 [endoplasmic reticulum] => 2 D-glucose[endoplasmic reticulum] + KLMA_20600_G1M9 [endoplasmic reticulum]

1112. KLMA_20600_ERNG_FLIII_NG_Rot2p_complex ER Glycan trimming III
   2 H2O[endoplasmic reticulum] + KLMA_20600_G1M9 [endoplasmic reticulum] => 2 D-glucose[endoplasmic reticulum] + KLMA_20600_M9 [endoplasmic reticulum]

1113. KLMA_20600_ERNG_FLIV_NG_Mns1p_complex ER demanosylation I
   2 H2O[endoplasmic reticulum] + KLMA_20600_M9 [endoplasmic reticulum] => 2 D-mannose [endoplasmic reticulum] + KLMA_20600_M8 [endoplasmic reticulum]

1114. KLMA_20600_M8_COPII_TransM_ERGL1B_sec_Sec12p_Sar1p_Sec23p_Sec24p_Bet1p_Bos1p_complex Pre budding complex forming for soluble proteins
   H2O[endoplasmic reticulum] + GTP [endoplasmic reticulum] + KLMA_20600_M8 [endoplasmic reticulum] => H+[endoplasmic reticulum] + GDP [endoplasmic reticulum] + phosphate [endoplasmic reticulum] + KLMA_20600_M8_COP_coated [endoplasmic reticulum]

Subsystem: Transport